EMBL GEMs Pseudomonas putida KT2440: Lipopolysaccharide Biosynthesis / Recycling
Organism: Pseudomonas putida KT2440
45 reactions and 26 genes.
The model file names no subsystems; reactions are grouped by the subsystem or pathway that their identifiers have in BiGG, VMH, KEGG or MetaCyc, so a group may be only a fragment of its pathway.

reaction | equation | compartment | EC | gene rule | PMID
KDOPS: 3-deoxy -D-manno-octulosonic -acid 8-phosphate synthase | D-Arabinose 5-phosphate + H2O + Phosphoenolpyruvate → 3-Deoxy-D-manno-octulosonate 8-phosphate + Phosphate | cytosol | 2.5.1.55 | NP_743962.1 | -
KDOPP: 3-deoxy-manno-octulosonate-8-phosphatase | H2O + 3-Deoxy-D-manno-octulosonate 8-phosphate → 3-Deoxy-D-manno-2-octulosonate + Phosphate | cytosol | 3.1.3.45 | NP_743117.1 | -
KDOCT2: 3-deoxy-manno-octulosonate cytidylyltransferase | CTP + 3-Deoxy-D-manno-2-octulosonate → CMP-3-deoxy-D-manno-octulosonate + Diphosphate | cytosol | 2.7.7.38 | NP_744057.1 | -
MOAT: 3-deoxy-D-manno-octulosonic acid transferase | CMP-3-deoxy-D-manno-octulosonate + 2,3,2'3'-Tetrakis(beta-hydroxymyristoyl)-D-glucosaminyl-1,6-beta-D-glucosamine 1,4'-bisphosphate → CMP + H+ + KDO-lipid IV(A) | cytosol | 2.4.99.12 | NP_747031.1 | -
MOAT2: 3-deoxy-D-manno-octulosonic acid transferase | CMP-3-deoxy-D-manno-octulosonate + KDO-lipid IV(A) → CMP + H+ + KDO(2)-lipid IV(A) | cytosol | 2.4.99.13 | NP_747031.1 | -
EDTXS1: Endotoxin Synthesis (lauroyl transferase) | Dodecanoyl-ACP (n-C12:0ACP) + KDO(2)-lipid IV(A) → Acyl carrier protein + KDO(2)-lipid IV(A) with laurate | cytosol | 2.3.1.241 | NP_743891.1 | -
UAGAAT: UDP-N-acetylglucosamine acyltransferase | (R)-3-Hydroxytetradecanoyl-[acyl-carrier protein] + UDP-N-acetyl-D-glucosamine ⇌ Acyl carrier protein + UDP-3-O-(3-hydroxytetradecanoyl)-N-acetylglucosamine | cytosol | 2.3.1.129 | NP_743760.1 or (NP_743760.1 and NP_744069.1) | -
UHGADA: UDP-3-O-acetylglucosamine deacetylase | H2O + UDP-3-O-(3-hydroxytetradecanoyl)-N-acetylglucosamine → Acetate + UDP-3-O-(3-hydroxytetradecanoyl)-D-glucosamine | cytosol | 3.5.1.108 | NP_743502.1 | -
U23GAAT: UDP-3-O-(3-hydroxymyristoyl)glucosamine acyltransferase | (R)-3-Hydroxytetradecanoyl-[acyl-carrier protein] + UDP-3-O-(3-hydroxytetradecanoyl)-D-glucosamine → Acyl carrier protein + H+ + UDP-2,3-bis(3-hydroxytetradecanoyl)glucosamine | cytosol | 2.3.1.191 | NP_743758.1 | -
LPADSS: Lipid A disaccaride synthase | 2,3-Bis(3-hydroxytetradecanoyl)-beta-D-glucosaminyl 1-phosphate + UDP-2,3-bis(3-hydroxytetradecanoyl)glucosamine → H+ + Lipid A Disaccharide + UDP | cytosol | 2.4.1.182 | NP_743761.1 | -
TDSK: Tetraacyldisaccharide 4'kinase | ATP + Lipid A Disaccharide → ADP + H+ + 2,3,2'3'-Tetrakis(beta-hydroxymyristoyl)-D-glucosaminyl-1,6-beta-D-glucosamine 1,4'-bisphosphate | cytosol | 2.7.1.130 | NP_744055.1 | -
USHD: UDP-sugar hydrolase | H2O + UDP-2,3-bis(3-hydroxytetradecanoyl)glucosamine → 2 H+ + 2,3-Bis(3-hydroxytetradecanoyl)-beta-D-glucosaminyl 1-phosphate + UMP | cytosol | 3.6.1.54 | NP_745046.1 or NP_746620.1 | -
EDTXS2: Endotoxin Synthesis (myristoyl transferase) | KDO(2)-lipid IV(A) with laurate + Myristoyl-ACP (n-C14:0ACP) → Acyl carrier protein + KDO(2)-lipid (A) | cytosol | 2.3.1.243 | - | -
HEPT1: Heptosyltransferase I (LPS core synthesis) | ADP-L-glycero-D-manno-heptose + KDO(2)-lipid (A) → ADP + H+ + Heptosyl-kdo2-lipidA | cytosol | 2.4 | NP_742509.1 | -
HEPT2: Heptosyltransferase II (LPS core synthesis) | ADP-L-glycero-D-manno-heptose + Heptosyl-kdo2-lipidA → ADP + H+ + Heptosyl-heptosyl-kdo2-lipidA | cytosol | 2 | NP_742508.1 | -
GLCTR4: Glucosyltransferase (LPS core synthesis) (glucosyl-(1->4Hep1)-heptosyl-(1->3)-heptosyl-(1->5)-kdo2-lipidA) | Heptosyl-heptosyl-kdo2-lipidA + UDPglucose → H+ + UDP + Glucosyl-heptosyl-heptosyl-kdo2-lipidA | cytosol | - | - | -
HEPT5: Heptosyltransferase (LPS core synthesis) (heptosyl-(1->3Hep2)-glucosyl-(1->4Hep1)-heptosyl-(1->3)-heptosyl-(1->5)-kdo2-lipidA) | ADP-L-glycero-D-manno-heptose + Glucosyl-heptosyl-heptosyl-kdo2-lipidA → ADP + H+ + Heptosyl-glucosyl-heptosyl-heptosyl-kdo2-lipidA | cytosol | - | - | -
GM1LIPAabcpp: Geobacter metallireucens modelified lipid A transport via ABC system (periplasm) | ATP [cytosol] + H2O [cytosol] + Heptosyl-glucosyl-heptosyl-heptosyl-kdo2-lipidA [cytosol] → ADP [cytosol] + H+ [cytosol] + Phosphate [cytosol] + Heptosyl-glucosyl-heptosyl-heptosyl-kdo2-lipidA [periplasm] | several | - | NP_744268.1 | -
LA4NTGM1pp: 4-amino-4-deoxy-L-arabinotransferase (LPS lipid A modification, periplasmic face of membrane)) | Undecaprenyl phosphate-4-amino-4-deoxy-L-arabinose + Heptosyl-glucosyl-heptosyl-heptosyl-kdo2-lipidA → Undecaprenyl phosphate + 4-Amino-4-deoxy-L-arabinose modified core oligosaccharide lipid A (G. metallireducens, variant 1) | periplasm | - | NP_742203.1 | -
GM1LIPAabctex: G. metallireducens core lipid A transport via ABC system (periplasm to extracellular) | ATP [cytosol] + H2O [cytosol] + 4-Amino-4-deoxy-L-arabinose modified core oligosaccharide lipid A (G. metallireducens, variant 1) [periplasm] → ADP [cytosol] + H+ [cytosol] + Phosphate [cytosol] + 4-Amino-4-deoxy-L-arabinose modified core oligosaccharide lipid A (G. metallireducens, variant 1) [extracellular space] | several | - | - | -
UDCPPtppi: Undecaprenyl phosphate transport (cytoplasm to periplasm) | Undecaprenyl phosphate [periplasm] → Undecaprenyl phosphate [cytosol] | several | - | - | -
HEPK1: LPS heptose kinase I (LPS core synthesis) | ATP + Heptosyl-heptosyl-kdo2-lipidA → ADP + H+ + Phospho-heptosyl-heptosyl-kdo2-lipidA | cytosol | - | NP_742511.1 | -
HEPT3: Heptosyltransferase III (LPS core synthesis) | ADP-L-glycero-D-manno-heptose + Phospho-heptosyl-heptosyl-kdo2-lipidA → ADP + H+ + Heptosyl-phospho-heptosyl-heptosyl-kdo2-lipidA | cytosol | - | - | -
HEPK2: LPS heptose kinase II (LPS core synthesis) | ATP + Heptosyl-phospho-heptosyl-heptosyl-kdo2-lipidA → ADP + H+ + Phospho-heptosyl-phospho-heptosyl-heptosyl-kdo2-lipidA | cytosol | - | - | -
MOAT3C: 3-deoxy-D-manno-octulosonic acid transferase III (LPS core biosynthesis) | CMP-3-deoxy-D-manno-octulosonate + Phospho-heptosyl-phospho-heptosyl-heptosyl-kdo2-lipidA → CMP + H+ + Kdo-phospho-heptosyl-phospho-heptosyl-heptosyl-kdo2-lipidA | cytosol | - | - | -
RHAT1: Rhamnosyltransferase I (LPS core biosynthesis) | DTDP-L-rhamnose + Kdo-phospho-heptosyl-phospho-heptosyl-heptosyl-kdo2-lipidA → DTDP + H+ + Inner core oligosaccharide lipid A (E coli) | cytosol | - | - | -
GLCTR1: Glucosyltransferase I (LPS core synthesis) | Inner core oligosaccharide lipid A (E coli) + UDPglucose → Glucosyl-inner core oligosaccharide lipid A + H+ + UDP | cytosol | - | NP_742510.1 | -
GALT1: Galactosyltransferase I (LPS core synthesis) | Glucosyl-inner core oligosaccharide lipid A + UDPglucose → Galactosyl-glucosyl-inner core oligosaccharide lipid A + H+ + UDP | cytosol | - | - | -
GLCTR2: Glucosyltransferase II (LPS core synthesis) | Galactosyl-glucosyl-inner core oligosaccharide lipid A + UDPglucose → Glucosyl-galactosyl-glucosyl-inner core oligosaccharide lipid A + H+ + UDP | cytosol | - | - | -
GLCTR3: Glucosyltransferase III (LPS core synthesis) | Glucosyl-galactosyl-glucosyl-inner core oligosaccharide lipid A + UDPglucose → Glucosyl-glucosyl-galactosyl-glucosyl-inner core oligosaccharide lipid A + H+ + UDP | cytosol | - | - | -
HEPT4: Heptosyltransferase IV (LPS core synthesis) | ADP-L-glycero-D-manno-heptose + Glucosyl-glucosyl-galactosyl-glucosyl-inner core oligosaccharide lipid A → ADP + Core oligosaccharide lipid A + H+ | cytosol | 2.4.1.56 | - | -
COLIPAabcpp: Core oligosaccharide lipid A transport via ABC system (periplasm) | ATP [cytosol] + Core oligosaccharide lipid A [cytosol] + H2O [cytosol] → ADP [cytosol] + H+ [cytosol] + Phosphate [cytosol] + Core oligosaccharide lipid A [periplasm] | several | - | NP_744268.1 or NP_745604.1 | -
COLIPAtex: Core oligosaccharide lipid A transport via vector (periplasm to extracellular) | Core oligosaccharide lipid A [periplasm] → Core oligosaccharide lipid A [extracellular space] | several | - | - | -
LIPAabcpp: Lipid A transport via ABC system (periplasm) | ATP [cytosol] + H2O [cytosol] + KDO(2)-lipid (A) [cytosol] → ADP [cytosol] + H+ [cytosol] + Phosphate [cytosol] + KDO(2)-lipid (A) [periplasm] | several | - | NP_744268.1 or NP_745604.1 | -
PETNT161pp: Phosphoethanolamine transferase (c-C16:1) | KDO(2)-lipid (A) + Phosphatidylethanolamine (dihexadec-9enoyl, n-C16:1) → 1,2-Diacyl-sn-glycerol (dihexadec-9-enoyl, n-C16:1) + Phosphoethanolamine KDO(2)-lipid (A) | periplasm | - | NP_746701.1 | -
ENLIPAtex: Phosphoethanolamine lipid A transport via vector (periplasm to extracellular) | Phosphoethanolamine KDO(2)-lipid (A) [periplasm] → Phosphoethanolamine KDO(2)-lipid (A) [extracellular space] | several | - | - | -
PETNT181pp: Phosphoethanolamine transferase (c-C16:1) | KDO(2)-lipid (A) + Phosphatidylethanolamine (dioctadec-11-enoyl, n-C18:1) → 1,2-Diacyl-sn-glycerol (dioctadec-11-enoyl, n-C18:1) + Phosphoethanolamine KDO(2)-lipid (A) | periplasm | - | NP_746701.1 | -
S7PI: Sedoheptulose 7-phosphate isomerase | Sedoheptulose 7-phosphate → D-Glycero-D-manno-heptose 7-phosphate | cytosol | 5.3.1.28 | NP_743483.1 or NP_747451.1 | -
GMHEPK: D-glycero-D-manno-heptose 7-phosphate kinase | ATP + D-Glycero-D-manno-heptose 7-phosphate → ADP + D-Glycero-D-manno-heptose 1,7-bisphosphate + H+ | cytosol | - | NP_743991.2 or NP_747037.1 | -
GMHEPPA: D-glycero-D-manno-heptose 1,7-bisphosphate phosphatase | D-Glycero-D-manno-heptose 1,7-bisphosphate + H2O → D-Glycero-D-manno-heptose 1-phosphate + Phosphate | cytosol | - | NP_744061.1 | -
GMHEPAT: D-glycero-D-manno-hepose 1-phosphate adenyltransferase | ATP + D-Glycero-D-manno-heptose 1-phosphate + H+ → ADP-D-glycero-D-manno-heptose + Diphosphate | cytosol | 2.7.7.70 | NP_743991.2 or NP_747037.1 | -
AGMHE: ADP-D-glycero-D-manno-heptose epimerase | ADP-D-glycero-D-manno-heptose → ADP-L-glycero-D-manno-heptose | cytosol | 5.1.3.20 | - | -
UDPGDC: UDP-glucuronate C-4'' decarboxylase | NAD+ + UDP-D-glucuronate → CO2 + NADH + UDP-4-keto-pyranose | cytosol | 1.1.1.305 | - | -
UDPKAAT: UDP-4''-ketopentose:UDP-4-amino-4-deoxy-L-arabinose aminotransferase | L-Glutamate + UDP-4-keto-pyranose ⇌ 2-Oxoglutarate + Uridine 5''-diphospho-{beta}-4-deoxy-4-amino-L-arabinose | cytosol | 2.6.1.87 | - | -
ULA4Ntppi: Transport (cytoplasm to periplasm) | Undecaprenyl phosphate-4-amino-4-deoxy-L-arabinose [cytosol] → Undecaprenyl phosphate-4-amino-4-deoxy-L-arabinose [periplasm] | several | - | - | -

Genes: NP_744268.1, NP_745604.1, NP_743891.1, NP_742510.1, NP_743991.2, NP_747037.1, NP_744061.1, NP_742511.1, NP_742509.1, NP_742508.1, NP_744057.1, NP_743117.1, NP_743962.1, NP_742203.1, NP_743761.1, NP_747031.1, NP_746701.1, NP_743483.1, NP_747451.1, NP_744055.1, NP_743758.1, NP_743760.1, NP_744069.1, NP_743502.1, NP_745046.1, NP_746620.1